Cardiolipin Biosynthesis CL(10:0/i-13:0/14:0/18:2(9Z,11Z)) (SMP0180632, PW182324)

Organism: Homo sapiens
Category: Metabolic

Reactions among these elements
1. Dihydroxyacetone phosphate + NADH => Glycerol 3-phosphate + NAD; enzyme: Glycerol-3-phosphate dehydrogenase [NAD(+)], cytoplasmic (GPD1)
2. Decanoyl-CoA + Glycerol 3-phosphate => Coenzyme A + LysoPA(10:0/0:0); enzyme: Glycerol-3-phosphate acyltransferase (GPAM), glycerol-3-phosphate acyltransferase
3. LysoPA(10:0/0:0) + Isotridecanoyl-CoA => Coenzyme A + PA(10:0/i-13:0); enzyme: 1-Acyl-sn-glycerol-3-phosphate acyltransferase epsilon

Proteins
Glycerol-3-phosphate dehydrogenase [NAD(+)], cytoplasmic (GPD1, P21695); 1-Acyl-sn-glycerol-3-phosphate acyltransferase epsilon (AGPAT5, Q9NUQ2); Phosphatidate cytidylyltransferase 2 (CDS2, O95674); CDP-diacylglycerol--glycerol-3-phosphate 3-phosphatidyltransferase, mitochondrial (PGS1, Q32NB8); Phosphatidylglycerophosphatase and protein-tyrosine phosphatase 1 (PTPMT1, Q8WUK0); Cardiolipin synthase (CRLS1, Q9UJA2); Glycerol-3-phosphate acyltransferase

Genes in the diagram
GPAM

Metabolites
Coenzyme A; Cytidine monophosphate; Cytidine triphosphate; Decanoyl-CoA; Dihydroxyacetone phosphate; Glycerol 3-phosphate; Hydrogen Ion; Isotridecanoyl-CoA; LysoPA(10:0/0:0); NAD; NADH; PA(10:0/i-13:0); PG(16:0/16:0); Phosphate; Pyrophosphate; Water

Summary
Cardiolipin (CL) is an important component of the inner mitochondrial membrane where it constitutes about 20% of the total lipid composition. It is essential for the optimal function of numerous enzymes that are involved in mitochondrial energy metabolism (Wikipedia). Cardiolipin biosynthesis occurs mainly in the mitochondria, but there also exists an alternative synthesis route for CDP-diacylglycerol that takes place in the endoplasmic reticulum. This second route may supplement this pathway. All membrane-localized enzymes are coloured dark green in the image. First, dihydroxyacetone phosphate (or glycerone phosphate) from glycolysis is used by the cytosolic enzyme glycerol-3-phosphate dehydrogenase [NAD(+)] to synthesize sn-glycerol 3-phosphate. Second, the mitochondrial outer membrane enzyme glycerol-3-phosphate acyltransferase esterifies an acyl-group to the sn-1 position of sn-glycerol 3-phosphate to form 1-acyl-sn-glycerol 3-phosphate (lysophosphatidic acid or LPA). Third, the enzyme 1-acyl-sn-glycerol-3-phosphate acyltransferase converts LPA into phosphatidic acid (PA or 1,2-diacyl-sn-glycerol 3-phosphate) by esterifying an acyl-group to the sn-2 position of the glycerol backbone. PA is then transferred to the inner mitochondrial membrane to continue cardiolipin synthesis. Fourth, magnesium-dependent phosphatidate cytidylyltransferase catalyzes the conversion of PA into CDP-diacylglycerol. Fifth, CDP-diacylglycerol--glycerol-3-phosphate 3-phosphatidyltransferase synthesizes phosphatidylglycerophosphate (PGP). Sixth, phosphatidylglycerophosphatase and protein-tyrosine phosphatase dephosphorylates PGP to form phosphatidylglycerol (PG). Last, cardiolipin synthase catalyzes the synthesis of cardiolipin by transferring a phosphatidyl group from a second CDP-diacylglycerol to PG. It requires a divalent metal cation cofactor.

References
PMID 16678169, PMID 21173190, PMID 22409430, PMID 18238778, PMID 16460752, PMID 24549054, PMID 7772607, PMID 14702039, PMID 17974005